One subsystem of AGORA2 Escherichia coli P0304777 8, a genome-scale metabolic model of Escherichia coli P0304777 8, version 2.01: 30 reactions and 20 genes.

- D-Arabinose 5-phosphate + H2O + Phosphoenolpyruvate <=> 3-Deoxy-D-manno-octulosonate 8-phosphate + phosphate in the cytosol. 3-deoxy-D-manno-octulosonic-acid 8-phosphate synthease, reversible (EC 2.5.1.55), encoded by ECP03047778_RS06410.
- H2O + 3-Deoxy-D-manno-octulosonate 8-phosphate => 3-Deoxy-D-manno-2-octulosonate + phosphate in the cytosol. 3-deoxy-manno-octulosonate-8-phosphatase (EC 3.1.3.45), encoded by ECP03047778_RS16860.
- CTP + 3-Deoxy-D-manno-2-octulosonate => CMP-3-deoxy-D-manno-octulosonate + Diphosphate in the cytosol. 3-deoxy-manno-octulosonate cytidylyltransferase (EC 2.7.7.38), encoded by ECP03047778_RS04710.
- CMP-3-deoxy-D-manno-octulosonate + KDO-lipid IV(A) <=> CMP + H+ + KDO(2)-lipid IV(A) in the cytosol. 3-deoxy-D-manno-octulosonic acid transferase (EC 2.4.99.13), no gene assigned.
- Dodecanoyl-ACP (n-C12:0ACP) + KDO(2)-lipid IV(A) => acyl carrier protein + KDO(2)-lipid IV(A) with laurate in the cytosol. Endotoxin Synthesis (lauroyl transferase) (EC 2.3.1.-), encoded by ECP03047778_RS09705 or ECP03047778_RS12330 or ECP03047778_RS05465.
- KDO(2)-lipid IV(A) with laurate + Myristoyl-ACP (n-C14:0ACP) => acyl carrier protein + KDO(2)-lipid (A) in the cytosol. Endotoxin Synthesis (myristoyl transferase) (EC 2.3.1.-), no gene assigned.
- ADP-L-glycero-D-manno-heptose + KDO(2)-lipid (A) => ADP + H+ + heptosyl-kdo2-lipidA in the cytosol. heptosyltransferase I (LPS core synthesis) (EC 2.4.1.-), encoded by ECP03047778_RS19005.
- ADP-L-glycero-D-manno-heptose + heptosyl-kdo2-lipidA => ADP + H+ + heptosyl-heptosyl-kdo2-lipidA in the cytosol. heptosyltransferase II (LPS core synthesis) (EC 2.4.1.-), encoded by ECP03047778_RS19000.
- ATP + heptosyl-heptosyl-kdo2-lipidA => ADP + H+ + phospho-heptosyl-heptosyl-kdo2-lipidA in the cytosol. LPS heptose kinase I (LPS core synthesis) (EC 2.7.1.166), encoded by ECP03047778_RS19040.
- ADP-L-glycero-D-manno-heptose + phospho-heptosyl-heptosyl-kdo2-lipidA => ADP + H+ + heptosyl-phospho-heptosyl-heptosyl-kdo2-lipidA in the cytosol. heptosyltransferase III (LPS core synthesis) (EC 2.4.1.-), encoded by ECP03047778_RS19050.
- ATP + heptosyl-phospho-heptosyl-heptosyl-kdo2-lipidA => ADP + H+ + phospho-heptosyl-phospho-heptosyl-heptosyl-kdo2-lipidA in the cytosol. LPS heptose kinase II (LPS core synthesis) (EC 2.7.1.167), encoded by ECP03047778_RS19025.
- CMP-3-deoxy-D-manno-octulosonate + phospho-heptosyl-phospho-heptosyl-heptosyl-kdo2-lipidA => CMP + H+ + kdo-phospho-heptosyl-phospho-heptosyl-heptosyl-kdo2-lipidA in the cytosol. 3-deoxy-D-manno-octulosonic acid transferase III (LPS core biosynthesis) (EC 2.4.99.12), no gene assigned.
- dTDP-L-rhamnose + kdo-phospho-heptosyl-phospho-heptosyl-heptosyl-kdo2-lipidA => dTDP + H+ + inner core oligosaccharide lipid A (E coli) in the cytosol. rhamnosyltransferase I (LPS core biosynthesis) (EC 2.4.1.-), no gene assigned.
- inner core oligosaccharide lipid A (E coli) + UDPglucose => glucosyl-inner core oligosaccharide lipid A + H+ + UDP in the cytosol. glucosyltransferase I (LPS core synthesis) (EC 2.4.1.-), encoded by ECP03047778_RS19045.
- glucosyl-inner core oligosaccharide lipid A + UDPglucose => galactosyl-glucosyl-inner core oligosaccharide lipid A + H+ + UDP in the cytosol. galactosyltransferase I (LPS core synthesis) (EC 2.4.1.-), no gene assigned.
- galactosyl-glucosyl-inner core oligosaccharide lipid A + UDPglucose => glucosyl-galactosyl-glucosyl-inner core oligosaccharide lipid A + H+ + UDP in the cytosol. glucosyltransferase II (LPS core synthesis) (EC 2.4.1.-), no gene assigned.
- glucosyl-galactosyl-glucosyl-inner core oligosaccharide lipid A + UDPglucose => glucosyl-glucosyl-galactosyl-glucosyl-inner core oligosaccharide lipid A + H+ + UDP in the cytosol. glucosyltransferase III (LPS core synthesis) (EC 2.4.1.-), encoded by ECP03047778_RS19020.
- ADP-L-glycero-D-manno-heptose + glucosyl-glucosyl-galactosyl-glucosyl-inner core oligosaccharide lipid A => ADP + core oligosaccharide lipid A + H+ in the cytosol. heptosyltransferase IV (LPS core synthesis) (EC 2.4.1.56), no gene assigned.
- CMP-3-deoxy-D-manno-octulosonate + 2,3,23-Tetrakis(beta-hydroxymyristoyl)-D-glucosaminyl-1,6-beta-D-glucosamine 1,4-bisphosphate => CMP + H+ + KDO-lipid IV(A) in the cytosol. 3-deoxy-D-manno-octulosonic acid transferase (EC 2.4.99.12), no gene assigned.
- Sedoheptulose 7-phosphate <=> D-Glycero-D-manno-heptose 7-phosphate in the cytosol. sedoheptulose 7-phosphate isomerase (reversible) (EC 5.3.1.-), no gene assigned.
- ATP + D-Glycero-D-manno-heptose 7-phosphate => ADP + D-Glycero-D-manno-heptose 1,7-bisphosphate + H+ in the cytosol. D-glycero-D-manno-heptose 7-phosphate kinase (EC 2.7.1.167, 2.7.7.70), no gene assigned.
- D-Glycero-D-manno-heptose 1,7-bisphosphate + H2O => D-Glycero-D-manno-heptose 1-phosphate + phosphate in the cytosol. D-glycero-D-manno-heptose 1,7-bisphosphate phosphatase (EC 3.1.3.82, 3.1.3.83), encoded by ECP03047778_RS00995.
- ATP + D-Glycero-D-manno-heptose 1-phosphate + H+ => ADP-D-glycero-D-manno-heptose + Diphosphate in the cytosol. D-glycero-D-manno-hepose 1-phosphate adenyltransferase (EC 2.7.1.167, 2.7.7.70), no gene assigned.
- ADP-D-glycero-D-manno-heptose => ADP-L-glycero-D-manno-heptose in the cytosol. ADP-D-glycero-D-manno-heptose epimerase (EC 5.1.3.20), encoded by ECP03047778_RS18995.
- dTDP-4-dehydro-6-deoxy-L-mannose(2-) + H+ + NADPH <=> dTDP-L-rhamnose + NADP+ in the cytosol. dTDP-4-dehydrorhamnose reductase, reversible (EC 1.1.1.133), no gene assigned.
- H2O + UDP-3-O-(3-hydroxytetradecanoyl)-N-acetylglucosamine => Acetate + UDP-3-O-(3-hydroxytetradecanoyl)-D-glucosamine in the cytosol. UDP-3-O-acetylglucosamine deacetylase (EC 3.5.1.108), encoded by ECP03047778_RS00470.
- (R)-3-Hydroxytetradecanoyl-[acyl-carrier protein] + UDP-3-O-(3-hydroxytetradecanoyl)-D-glucosamine => acyl carrier protein + H+ + UDP-2,3-bis(3-hydroxytetradecanoyl)glucosamine in the cytosol. UDP-3-O-(3-hydroxymyristoyl)glucosamine acyltransferase (EC 2.3.1.191), encoded by ECP03047778_RS00885.
- 2,3-Bis(3-hydroxytetradecanoyl)-beta-D-glucosaminyl 1-phosphate + UDP-2,3-bis(3-hydroxytetradecanoyl)glucosamine => H+ + Lipid A Disaccharide + UDP in the cytosol. Lipid A disaccaride synthase (EC 2.4.1.182), encoded by ECP03047778_RS00900.
- ATP + Lipid A Disaccharide => ADP + H+ + 2,3,23-Tetrakis(beta-hydroxymyristoyl)-D-glucosaminyl-1,6-beta-D-glucosamine 1,4-bisphosphate in the cytosol. Tetraacyldisaccharide 4kinase (EC 2.7.1.130), encoded by ECP03047778_RS04695.
- H2O + UDP-2,3-bis(3-hydroxytetradecanoyl)glucosamine => 2 H+ + 2,3-Bis(3-hydroxytetradecanoyl)-beta-D-glucosaminyl 1-phosphate + UMP in the cytosol. UDP-sugar hydrolase (EC 3.6.1.45), encoded by ECP03047778_RS02480.

Subsystem: Lipopolysaccharide biosynthesis